Valine, leucine, and isoleucine metabolism in Streptococcus mutans DSM 20523
Subsystem of AGORA2 Streptococcus mutans DSM 20523, a genome-scale metabolic model of Streptococcus mutans DSM 20523, version 2.01. It holds 26 reactions and 20 genes.

1. acyl-CoA dehydrogenase (Isobutiryl-CoA) (ACOADH2), EC 1.3.8.1
   2 isobutyryl-CoA(4-) + O2 → 2 2-Methylprop-2-enoyl-CoA + 2 H2O  (cytosol)
   Genes: B093_RS0107225

2. dihydroxy-acid dehydratase (2,3-dihydroxy-3-methylbutanoate) (DHAD1), EC 4.2.1.9
   (R)-2,3-Dihydroxy-3-methylbutanoate → 3-methyl-2-oxobutanoate + H2O  (cytosol)
   Genes: 1123310.3.1639.peg

3. 3-methyl-2-oxobutanoate synthase (3MOBS), EC 2.3.3.13, 4.1.3.12
   3-Carboxy-3-hydroxy-4-methylpentanoate + CoA + H+ ⇌ 3-methyl-2-oxobutanoate + Acetyl-CoA + H2O  (cytosol)
   Genes: 1123310.3.604.peg

4. Valine Transaminase (VALTA), EC 2.6.1.42, 2.6.1.6
   2-Oxoglutarate + L-valine ⇌ 3-methyl-2-oxobutanoate + L-glutamate  (cytosol)
   Genes: 1123310.3.1112_18.peg

5. Isoleucine Transaminase (ILETA), EC 2.6.1.42
   2-Oxoglutarate + L-isoleucine ⇌ 3-methyl-2-oxopentanoate + L-glutamate  (cytosol)
   Genes: 1123310.3.1112_18.peg

6. 2-oxoisovalerate dehydrogenase (acylating; 3-methyl-2-oxopentanoate) (OIVD3), EC 1.2.1.25
   3-methyl-2-oxopentanoate + CoA + NAD+ → 2-methylbutanoyl-CoA(4-) + CO2 + NADH  (cytosol)

7. (S)-2-methylbutanoyl-CoA:oxygen 2,3-oxidoreductase (ACOAD20), EC 1.3.8.1
   2 2-methylbutanoyl-CoA(4-) + O2 → 2 2-methylcrotonoyl-CoA(4-) + 2 H2O  (cytosol)
   Genes: B093_RS0107225

8. Leucine Transaminase (LEUTA), EC 2.6.1.42, 2.6.1.6, 2.6.1.67
   2-Oxoglutarate + L-leucine ⇌ 4-methyl-2-oxopentanoate + L-glutamate  (cytosol)
   Genes: 1123310.3.1112_18.peg

9. 2-oxoisovalerate dehydrogenase (acylating; 4-methyl-2-oxopentaoate) (OIVD1r), EC 1.2.1.25
   4-methyl-2-oxopentanoate + CoA + NAD+ ⇌ CO2 + Isovaleryl-CoA + NADH  (cytosol)

10. (2R,3S)-3-methylmalate:NAD+ oxidoreductase (IPMD2)
   D-erythro-3-Methylmalate + NAD+ → 2-Oxobutanoate + CO2 + NADH  (cytosol)
   Genes: 1123310.3.603.peg

11. (S)-2-Aceto-2-hydroxybutanoate pyruvate-lyase (carboxylating) (ACHBPL), EC 2.2.1.6
   2-Oxobutanoate + Hydroxy ethyl Thiamin diphosphate ⇌ (S)-2-Aceto-2-hydroxybutanoate + Thiamine diphosphate  (cytosol)
   Genes: 1123310.3.591_7.peg or 1123310.3.592_6.peg

12. (S)-2-Aceto-2-hydroxybutanoate isomerase (2AHBUTI), EC 1.1.1.86, 5.4.99.3
   (S)-2-Aceto-2-hydroxybutanoate ⇌ (R)-3-Hydroxy-3-methyl-2-oxopentanoate  (cytosol)
   Genes: (B093_RS0102970 or ilvC [WP_002262760.1]) or (ilvC [WP_002262760.1] or B093_RS0102970)

13. (R)-2,3-Dihydroxy-3-methylpentanoate:NADP+ oxidoreductase (23DHMPO), EC 1.1.1.86
   (R)-2,3-Dihydroxy-3-methylpentanoate + NADP+ ⇌ (R)-3-Hydroxy-3-methyl-2-oxopentanoate + H+ + NADPH  (cytosol)
   Genes: (B093_RS0102970 or ilvC [WP_002262760.1]) or (B093_RS0102970 or ilvC [WP_002262760.1])

14. ketol-acid reductoisomerase (2-Acetolactate) (KARA2), EC 1.1.1.86
   (S)-2-Aceto-2-hydroxybutanoate + H+ + NADPH ⇌ (R)-2,3-Dihydroxy-3-methylpentanoate + NADP+  (cytosol)
   Genes: 1123310.3.590.peg

15. Dihydroxy-acid dehydratase (2,3-dihydroxy-3-methylpentanoate) (DHAD2), EC 4.2.1.9
   (R)-2,3-Dihydroxy-3-methylpentanoate → 3-methyl-2-oxopentanoate + H2O  (cytosol)
   Genes: 1123310.3.1639.peg

16. pyruvatethiamin diphosphate acetaldehydetransferase (ACLS_a), EC 2.2.1.6
   H+ + Pyruvate + Thiamine diphosphate → CO2 + Hydroxy ethyl Thiamin diphosphate  (cytosol)
   Genes: (B093_RS0102980 and (B093_RS0102975 or ilvN [WP_002262761.1])) or B093_RS0103370 or (B093_RS0103250 and B093_RS0103245) or (alsS [WP_002264615.1] or I6L88_RS07820 [WP_002262762.1])

17. 2-Acetolactate pyruvate-lyase (carboxylating) (ACLS_b), EC 2.2.1.6
   (S)-2-Acetolactate + Thiamine diphosphate ⇌ Hydroxy ethyl Thiamin diphosphate + Pyruvate  (cytosol)
   Genes: 1123310.3.591_7.peg or 1123310.3.592_6.peg

18. acetolactate synthase (ACLS), EC 2.2.1.6
   H+ + 2 Pyruvate → (S)-2-Acetolactate + CO2  (cytosol)
   Genes: I6L88_RS07820 [WP_002262762.1] or alsS [WP_002264615.1]

19. (S)-2-Acetolactate isomerase (ALACI), EC 5.4.99.3, 1.1.1.86
   (S)-2-Acetolactate ⇌ 2-Oxo-3-hydroxyisovalerate  (cytosol)
   Genes: 1123310.3.590.peg

20. ketol-acid reductoisomerase (2,3-dihydroxy-3-methylbutanoate) (KARA3), EC 1.1.1.86
   (R)-2,3-Dihydroxy-3-methylbutanoate + NADP+ ⇌ 2-Oxo-3-hydroxyisovalerate + H+ + NADPH  (cytosol)
   Genes: 1123310.3.590.peg

21. ketol-acid reductoisomerase (2,3-dihydroxy-3-methylbutanoate) (KARA1), EC 1.1.1.86
   (R)-2,3-Dihydroxy-3-methylbutanoate + NADP+ ⇌ (S)-2-Acetolactate + H+ + NADPH  (cytosol)
   Genes: 1123310.3.590.peg

22. Lipoamide synthase (LPAMS), EC 1.2.4.1
   S-Acetyldihydrolipoamide + Thiamine diphosphate → Hydroxy ethyl Thiamin diphosphate + lipoamide  (cytosol)
   Genes: B093_RS0103250 and B093_RS0103245

23. 3-isopropylmalate dehydrogenase (EC 1.1.1.85) (IPMDr)
   3-Carboxy-2-hydroxy-4-methylpentanoate + NAD+ ⇌ 3-Carboxy-4-methyl-2-oxopentanoate + H+ + NADH  (cytosol)
   Genes: 1123310.3.603.peg

24. 2-Oxo-4-methyl-3-carboxypentanoate decarboxylation (OMCDC), EC 1.1.1.85
   3-Carboxy-4-methyl-2-oxopentanoate + H+ → 4-methyl-2-oxopentanoate + CO2  (cytosol)

25. 3-isopropylmalate dehydratase (IPPMIa), EC 4.2.1.33
   3-Carboxy-2-hydroxy-4-methylpentanoate ⇌ 2-Isopropylmaleate + H2O  (cytosol)
   Genes: 1123310.3.601_16.peg or 1123310.3.602_15.peg

26. 2-isopropylmalate hydratase (IPPMIb), EC 4.2.1.33
   2-Isopropylmaleate + H2O ⇌ 3-Carboxy-3-hydroxy-4-methylpentanoate  (cytosol)
   Genes: 1123310.3.601_16.peg or 1123310.3.602_15.peg

Genes: B093_RS0102970, ilvC, 1123310.3.604.peg, 1123310.3.591_7.peg, 1123310.3.592_6.peg, I6L88_RS07820, alsS, B093_RS0102980, B093_RS0102975, ilvN, B093_RS0103370, B093_RS0103250, B093_RS0103245, B093_RS0107225, 1123310.3.590.peg, 1123310.3.1639.peg, 1123310.3.1112_18.peg, 1123310.3.603.peg, 1123310.3.601_16.peg, 1123310.3.602_15.peg